A KEGG organism pathway
Organism: Psychrobacter raelei (Prokaryotes > Bacteria > other Gammaproteobacteria > Psychrobacter)
The steps and any description are KEGG's general ones. This genome's genes are matched to them by orthology.
Only part of this genome's gene assignments is listed here. (part 2 of 4)

## Reaction sequence 11
Step 7: 7-Carboxy-7-carbaguanine <=> 7-Cyano-7-carbaguanine. 2 ATP + Ammonia + 7-Carboxy-7-carbaguanine <=> 2 AMP + 2 Diphosphate + 7-Cyano-7-carbaguanine (R09978, EC 6.3.4.20). Catalysed by 7-cyano-7-deazaguanine synthase: queC (MN210_11945).
Step 8: 7-Cyano-7-carbaguanine <=> 7-Aminomethyl-7-carbaguanine. 7-Aminomethyl-7-carbaguanine + 2 NADP+ <=> 7-Cyano-7-carbaguanine + 2 NADPH + 2 H+ (R07605, EC 1.7.1.13). Catalysed by 7-cyano-7-deazaguanine reductase: queF (MN210_04210).

## Reaction sequence 12 (genes listed for only part of it)
Step 1: L-Glutamate <=> N-Acetyl-L-glutamate. Acetyl-CoA + L-Glutamate <=> CoA + N-Acetyl-L-glutamate (R00259, EC 2.3.1.1). Catalysed by glutamate N-acetyltransferase / amino-acid N-acetyltransferase: argJ (MN210_08740); amino-acid N-acetyltransferase: argA (MN210_15455).
Step 2: N-Acetyl-L-glutamate <=> N-Acetyl-L-glutamate 5-phosphate. ATP + N-Acetyl-L-glutamate <=> ADP + N-Acetyl-L-glutamate 5-phosphate (R02649, EC 2.7.2.8). Catalysed by acetylglutamate kinase: argB (MN210_12515).
Step 3: N-Acetyl-L-glutamate 5-phosphate <=> N-Acetyl-L-glutamate 5-semialdehyde. N-Acetyl-L-glutamate 5-semialdehyde + Orthophosphate + NADP+ <=> N-Acetyl-L-glutamate 5-phosphate + NADPH + H+ (R03443, EC 1.2.1.38). Catalysed by N-acetyl-gamma-glutamyl-phosphate reductase: argC (MN210_10600).
Step 4: N-Acetyl-L-glutamate 5-semialdehyde <=> N-Acetylornithine. Reaction R02283.
Step 5: N-Acetylornithine <=> L-Ornithine. N-Acetylornithine + H2O <=> Acetate + L-Ornithine (R00669, EC 3.5.1.16). Catalysed by acetylornithine deacetylase: argE (MN210_12945). Alternatively: N-Acetylornithine + L-Glutamate <=> L-Ornithine + N-Acetyl-L-glutamate (R02282, EC 2.3.1.35). Catalysed by glutamate N-acetyltransferase / amino-acid N-acetyltransferase: argJ.

## Reaction sequence 13
Step 1: IMP <=> Xanthosine 5'-phosphate. IMP + NAD+ + H2O <=> Xanthosine 5'-phosphate + NADH + H+ (R01130, EC 1.1.1.205). Catalysed by IMP dehydrogenase: guaB (MN210_08760).
Step 2: Xanthosine 5'-phosphate <=> GMP. ATP + Xanthosine 5'-phosphate + Ammonia <=> AMP + Diphosphate + GMP (R01230, EC 6.3.5.2). Catalysed by GMP synthase (glutamine-hydrolysing): guaA (MN210_00095). Alternatively: ATP + Xanthosine 5'-phosphate + L-Glutamine + H2O <=> AMP + Diphosphate + GMP + L-Glutamate (R01231, EC 6.3.5.2). Catalysed by GMP synthase (glutamine-hydrolysing): guaA.
Step 3: GMP <=> GDP. ATP + GMP <=> ADP + GDP (R00332, EC 2.7.4.8). Catalysed by guanylate kinase: gmk (MN210_03935).
Step 4: GDP <=> GTP. ATP + GDP <=> ADP + GTP (R00330, EC 2.7.4.6). Catalysed by nucleoside-diphosphate kinase: ndk.

## Reaction sequence 14 (genes listed for only part of it)
Step 1: UDP <=> dUDP. Reaction R02018 (nrdA, nrdB), as in step 7 of reaction sequence 8.
Step 2: dUDP <=> dUTP. Reaction R02331 (ndk), as in step 8 of reaction sequence 8.
Step 3: dUTP <=> dUMP. dUTP + H2O <=> dUMP + Diphosphate (R02100, EC 3.6.1.23). Catalysed by dUTP diphosphatase: dut (MN210_12495).
Step 4: dUMP <=> dTMP. Reaction R02101 or R06613.
Step 5: dTMP <=> dTDP. ATP + dTMP <=> ADP + dTDP (R02094, EC 2.7.4.9). Catalysed by dTMP kinase: tmk (MN210_00840).
Step 6: dTDP <=> dTTP. ATP + dTDP <=> ADP + dTTP (R02093, EC 2.7.4.6). Catalysed by nucleoside-diphosphate kinase: ndk.

## Reaction sequence 15 (genes listed for only part of it)
Step 1: Phosphoenolpyruvate + D-Erythrose 4-phosphate <=> 2-Dehydro-3-deoxy-D-arabino-heptonate 7-phosphate. Reaction R01826.
Step 2: 2-Dehydro-3-deoxy-D-arabino-heptonate 7-phosphate <=> 3-Dehydroquinate. 2-Dehydro-3-deoxy-D-arabino-heptonate 7-phosphate <=> 3-Dehydroquinate + Orthophosphate (R03083, EC 4.2.3.4). Catalysed by 3-dehydroquinate synthase: aroB (MN210_02655).
Step 3: 3-Dehydroquinate <=> 3-Dehydroshikimate. 3-Dehydroquinate <=> 3-Dehydroshikimate + H2O (R03084, EC 4.2.1.10). Catalysed by 3-dehydroquinate dehydratase II: aroQ (MN210_05310).
Step 4: 3-Dehydroshikimate <=> Shikimate. Shikimate + NADP+ <=> 3-Dehydroshikimate + NADPH + H+ (R02413, EC 1.1.1.25). Catalysed by shikimate dehydrogenase: aroE (MN210_00785).
Step 5: Shikimate <=> Shikimate 3-phosphate. Reaction R02412.
Step 6: Shikimate 3-phosphate <=> 5-O-(1-Carboxyvinyl)-3-phosphoshikimate. Reaction R03460.
Step 7: 5-O-(1-Carboxyvinyl)-3-phosphoshikimate <=> Chorismate. 5-O-(1-Carboxyvinyl)-3-phosphoshikimate <=> Chorismate + Orthophosphate (R01714, EC 4.2.3.5). Catalysed by chorismate synthase: aroC (MN210_06300).

## Reaction sequence 16 (genes listed for only part of it)
Step 1: Chorismate <=> Anthranilate. Chorismate + Ammonia <=> Anthranilate + Pyruvate + H2O (R00985, EC 4.1.3.27). Catalysed by anthranilate synthase component I: MN210_07670. Alternatively: Chorismate + L-Glutamine <=> Anthranilate + Pyruvate + L-Glutamate (R00986, EC 4.1.3.27). Catalysed by anthranilate synthase component I: MN210_07670.
Step 2: Anthranilate <=> N-(5-Phospho-D-ribosyl)anthranilate. Reaction R01073.
Step 3: N-(5-Phospho-D-ribosyl)anthranilate <=> 1-(2-Carboxyphenylamino)-1-deoxy-D-ribulose 5-phosphate. Reaction R03509.
Step 4: 1-(2-Carboxyphenylamino)-1-deoxy-D-ribulose 5-phosphate <=> Indoleglycerol phosphate. 1-(2-Carboxyphenylamino)-1-deoxy-D-ribulose 5-phosphate <=> Indoleglycerol phosphate + CO2 + H2O (R03508, EC 4.1.1.48). Catalysed by indole-3-glycerol phosphate synthase: trpC (MN210_11215).
Step 5: Indoleglycerol phosphate <=> L-Tryptophan. L-Serine + Indoleglycerol phosphate <=> L-Tryptophan + D-Glyceraldehyde 3-phosphate + H2O (R02722, EC 4.2.1.20). Catalysed by tryptophan synthase alpha chain: trpA (MN210_05220).

## Reaction sequence 17 (genes listed for only part of it)
Step 1: L-Histidine <=> Urocanate. L-Histidine <=> Urocanate + Ammonia (R01168, EC 4.3.1.3). Catalysed by histidine ammonia-lyase: hutH (MN210_05810).
Step 2: Urocanate <=> 4-Imidazolone-5-propanoate. 4-Imidazolone-5-propanoate <=> Urocanate + H2O (R02914, EC 4.2.1.49). Catalysed by urocanate hydratase: hutU (MN210_05825).
Step 3: 4-Imidazolone-5-propanoate <=> N-Formimino-L-glutamate. 4-Imidazolone-5-propanoate + H2O <=> N-Formimino-L-glutamate (R02288, EC 3.5.2.7). Catalysed by imidazolonepropionase: hutI (MN210_05800).
Step 4: N-Formimino-L-glutamate <=> N-Formyl-L-glutamate. Reaction R02286.
Step 5: N-Formyl-L-glutamate <=> L-Glutamate. Reaction R00525.
  Alternative to steps 4-5: N-Formimino-L-glutamate <=> L-Glutamate. N-Formimino-L-glutamate + H2O <=> L-Glutamate + Formamide (R02285, EC 3.5.3.8). Catalysed by formiminoglutamase: hutG (MN210_05805).

## Reaction sequence 18 (genes listed for only part of it)
Step 1: Oxaloacetate + Acetyl-CoA <=> Citrate. Citrate + CoA <=> Acetyl-CoA + H2O + Oxaloacetate (R00351, EC 2.3.3.1, 2.3.3.5). Catalysed by citrate synthase: gltA (MN210_01775); 2-methylcitrate synthase: prpC.
Step 2: Citrate <=> Isocitrate. Citrate <=> cis-Aconitate + H2O (R01325, EC 4.2.1.3). Catalysed by aconitate hydratase 2 / 2-methylisocitrate dehydratase: acnB; aconitate hydratase A / 2-methylisocitrate dehydratase: acnA. Then: Isocitrate <=> cis-Aconitate + H2O (R01900, EC 4.2.1.3). Catalysed by aconitate hydratase 2 / 2-methylisocitrate dehydratase: acnB; aconitate hydratase A / 2-methylisocitrate dehydratase: acnA. Alternatively: Citrate <=> Isocitrate (R01324, EC 4.2.1.3). Catalysed by aconitate hydratase 2 / 2-methylisocitrate dehydratase: acnB; aconitate hydratase A / 2-methylisocitrate dehydratase: acnA.
Step 3: Isocitrate <=> 2-Oxoglutarate. Reaction R01899 then R00268 or R00267 or R00709.

## Reaction sequence 19 (genes listed for only part of it)
Step 1: D-Fructose 6-phosphate + D-Glyceraldehyde 3-phosphate <=> D-Erythrose 4-phosphate + D-Xylulose 5-phosphate (R01067, EC 2.2.1.1). Catalysed by transketolase: tkt (MN210_10130).
Step 2: D-Erythrose 4-phosphate + D-Fructose 6-phosphate <=> Sedoheptulose 7-phosphate + D-Glyceraldehyde 3-phosphate. Reaction R08575.
Step 3: Sedoheptulose 7-phosphate + D-Glyceraldehyde 3-phosphate <=> D-Ribose 5-phosphate + D-Xylulose 5-phosphate (R01641, EC 2.2.1.1). Catalysed by transketolase: tkt.
Step 4: D-Xylulose 5-phosphate <=> D-Ribulose 5-phosphate. D-Ribulose 5-phosphate <=> D-Xylulose 5-phosphate (R01529, EC 5.1.3.1). Catalysed by ribulose-phosphate 3-epimerase: rpe (MN210_04045).
Step 5: D-Ribulose 5-phosphate <=> D-Ribose 5-phosphate. D-Ribose 5-phosphate <=> D-Ribulose 5-phosphate (R01056, EC 5.3.1.6). Catalysed by ribose 5-phosphate isomerase A: rpiA (MN210_05390).

## Reaction sequence 20 (genes listed for only part of it)
Step 1: Pantothenate <=> D-4'-Phosphopantothenate. Reaction R03018.
Step 2: D-4'-Phosphopantothenate <=> (R)-4'-Phosphopantothenoyl-L-cysteine. CTP + D-4'-Phosphopantothenate + L-Cysteine <=> CMP + Diphosphate + (R)-4'-Phosphopantothenoyl-L-cysteine (R04231, EC 6.3.2.5). Catalysed by phosphopantothenoylcysteine decarboxylase / phosphopantothenate---cysteine ligase: coaBC (MN210_03195).
Step 3: (R)-4'-Phosphopantothenoyl-L-cysteine <=> Pantetheine 4'-phosphate. (R)-4'-Phosphopantothenoyl-L-cysteine <=> Pantetheine 4'-phosphate + CO2 (R03269, EC 4.1.1.36). Catalysed by phosphopantothenoylcysteine decarboxylase / phosphopantothenate---cysteine ligase: coaBC.
Step 4: Pantetheine 4'-phosphate <=> Dephospho-CoA. ATP + Pantetheine 4'-phosphate <=> Diphosphate + Dephospho-CoA (R03035, EC 2.7.7.3). Catalysed by pantetheine-phosphate adenylyltransferase: coaD (MN210_13875).
Step 5: Dephospho-CoA <=> CoA. ATP + Dephospho-CoA <=> ADP + CoA (R00130, EC 2.7.1.24). Catalysed by dephospho-CoA kinase: coaE (MN210_00995).

## Reaction sequence 21
Step 1: 3-Methyl-2-oxobutanoic acid + Acetyl-CoA <=> alpha-Isopropylmalate. alpha-Isopropylmalate + CoA <=> Acetyl-CoA + 3-Methyl-2-oxobutanoic acid + H2O (R01213, EC 2.3.3.13). Catalysed by 2-isopropylmalate synthase: leuA (MN210_06870).
Step 2: alpha-Isopropylmalate => (2R,3S)-3-Isopropylmalate. alpha-Isopropylmalate <=> 2-Isopropylmaleate + H2O (R03968, EC 4.2.1.33). Catalysed by 3-isopropylmalate/(R)-2-methylmalate dehydratase large subunit: leuC (MN210_13400); 3-isopropylmalate/(R)-2-methylmalate dehydratase small subunit: leuD (MN210_13395). Then: (2R,3S)-3-Isopropylmalate <=> 2-Isopropylmaleate + H2O (R04001, EC 4.2.1.33). Catalysed by 3-isopropylmalate/(R)-2-methylmalate dehydratase large subunit: leuC; 3-isopropylmalate/(R)-2-methylmalate dehydratase small subunit: leuD.
Step 3: (2R,3S)-3-Isopropylmalate <=> 4-Methyl-2-oxopentanoate. (2R,3S)-3-Isopropylmalate + NAD+ <=> (2S)-2-Isopropyl-3-oxosuccinate + NADH + H+ (R04426, EC 1.1.1.85). Catalysed by 3-isopropylmalate dehydrogenase: leuB (MN210_13390). Then: 4-Methyl-2-oxopentanoate + CO2 <=> (2S)-2-Isopropyl-3-oxosuccinate (R01652). Non-enzymatic.

## Reaction sequence 22
Step 1: Octanoyl-[acp] <=> [Lipoyl-carrier protein E2]-N6-octanoyl-L-lysine. Octanoyl-[acp] + Lipoyl-carrier protein E2 <=> [Lipoyl-carrier protein E2]-N6-octanoyl-L-lysine + Acyl-carrier protein (R12427, EC 2.3.1.181). Catalysed by lipoyl(octanoyl) transferase: lipB (MN210_09035).
Step 2: [Lipoyl-carrier protein E2]-N6-octanoyl-L-lysine <=> Enzyme N6-(dihydrolipoyl)lysine. [Lipoyl-carrier protein E2]-N6-octanoyl-L-lysine + [Fe-S] cluster scaffold protein carrying a [4Fe-4S]2+ cluster + 2 S-Adenosyl-L-methionine + 2 Reduced [2Fe-2S] ferredoxin + 8 H+ <=> Enzyme N6-(dihydrolipoyl)lysine + [Fe-S] cluster scaffold protein + 2 Hydrogen sulfide + 4 Fe2+ + 2 L-Methionine + 2 5'-Deoxyadenosine + 2 Oxidized [2Fe-2S] ferredoxin (R12423, EC 2.8.1.8). Catalysed by lipoyl synthase: lipA (MN210_06105).
Step 3: From the substrate of step 1: Octanoyl-[acp] <=> [Glycine cleavage system H]-N6-octanoyl-L-lysine. Octanoyl-[acp] + Glycine cleavage system H <=> [Glycine cleavage system H]-N6-octanoyl-L-lysine + Acyl-carrier protein (R12428, EC 2.3.1.181). Catalysed by lipoyl(octanoyl) transferase: lipB.
Step 4: [Glycine cleavage system H]-N6-octanoyl-L-lysine <=> Dihydrolipoylprotein. [Glycine cleavage system H]-N6-octanoyl-L-lysine + [Fe-S] cluster scaffold protein carrying a [4Fe-4S]2+ cluster + 2 S-Adenosyl-L-methionine + 2 Reduced [2Fe-2S] ferredoxin + 8 H+ <=> Dihydrolipoylprotein + [Fe-S] cluster scaffold protein + 2 Hydrogen sulfide + 4 Fe2+ + 2 L-Methionine + 2 5'-Deoxyadenosine + 2 Oxidized [2Fe-2S] ferredoxin (R12424, EC 2.8.1.8). Catalysed by lipoyl synthase: lipA.

## Reaction sequence 23
Step 1: 5-(2-Hydroxyethyl)-4-methylthiazole <=> 4-Methyl-5-(2-phosphooxyethyl)thiazole. ATP + 5-(2-Hydroxyethyl)-4-methylthiazole <=> ADP + 4-Methyl-5-(2-phosphooxyethyl)thiazole (R04448, EC 2.7.1.50). Catalysed by hydroxyethylthiazole kinase: thiM (MN210_05690).
Step 2: New starting compound: 4-Amino-5-hydroxymethyl-2-methylpyrimidine <=> 4-Amino-2-methyl-5-(phosphooxymethyl)pyrimidine. ATP + 4-Amino-5-hydroxymethyl-2-methylpyrimidine <=> ADP + 4-Amino-2-methyl-5-(phosphooxymethyl)pyrimidine (R03471, EC 2.7.1.49). Catalysed by hydroxymethylpyrimidine/phosphomethylpyrimidine kinase: thiD (MN210_18040).
Step 3: 4-Amino-2-methyl-5-(phosphooxymethyl)pyrimidine <=> 4-Amino-5-hydroxymethyl-2-methylpyrimidine diphosphate. ATP + 4-Amino-2-methyl-5-(phosphooxymethyl)pyrimidine <=> ADP + 4-Amino-5-hydroxymethyl-2-methylpyrimidine diphosphate (R04509, EC 2.7.4.7). Catalysed by hydroxymethylpyrimidine/phosphomethylpyrimidine kinase: thiD.
Step 4: 4-Amino-5-hydroxymethyl-2-methylpyrimidine diphosphate + 4-Methyl-5-(2-phosphooxyethyl)thiazole <=> Thiamin monophosphate. 4-Amino-5-hydroxymethyl-2-methylpyrimidine diphosphate + 4-Methyl-5-(2-phosphooxyethyl)thiazole <=> Diphosphate + Thiamin monophosphate (R03223, EC 2.5.1.3). Catalysed by thiamine-phosphate pyrophosphorylase: thiE (MN210_05685).

## Reaction sequence 24
Step 1: 3-Phospho-D-glycerate <=> 3-Phosphonooxypyruvate. 3-Phospho-D-glycerate + NAD+ <=> 3-Phosphonooxypyruvate + NADH + H+ (R01513, EC 1.1.1.95). Catalysed by D-3-phosphoglycerate dehydrogenase / 2-oxoglutarate reductase: serA (MN210_03895).
Step 2: 3-Phosphonooxypyruvate <=> O-Phospho-L-serine. O-Phospho-L-serine + 2-Oxoglutarate <=> 3-Phosphonooxypyruvate + L-Glutamate (R04173, EC 2.6.1.52). Catalysed by phosphoserine aminotransferase: serC (MN210_09215).
Step 3: O-Phospho-L-serine <=> L-Serine. O-Phospho-L-serine + H2O <=> L-Serine + Orthophosphate (R00582, EC 3.1.3.3). Catalysed by phosphoserine phosphatase: serB (MN210_15015).

## Reaction sequence 25
Step 1: Chorismate <=> Prephenate (R01715, EC 5.4.99.5). Catalysed by chorismate mutase / prephenate dehydratase: pheA (MN210_08700).
Step 2: Prephenate <=> Phenylpyruvate. Prephenate <=> Phenylpyruvate + H2O + CO2 (R01373, EC 4.2.1.51). Catalysed by chorismate mutase / prephenate dehydratase: pheA.
Step 3: Phenylpyruvate <=> L-Phenylalanine. L-Phenylalanine + 2-Oxoglutarate <=> Phenylpyruvate + L-Glutamate (R00694, EC 2.6.1.9). Catalysed by histidinol-phosphate aminotransferase: hisC.

## Reaction sequence 26 (genes listed for only part of it)
Step 1: IMP <=> N6-(1,2-Dicarboxyethyl)-AMP. Reaction R01135.
Step 2: N6-(1,2-Dicarboxyethyl)-AMP <=> AMP. N6-(1,2-Dicarboxyethyl)-AMP <=> Fumarate + AMP (R01083, EC 4.3.2.2). Catalysed by adenylosuccinate lyase: purB.
Step 3: AMP <=> ADP. ATP + AMP <=> 2 ADP (R00127, EC 2.7.4.3). Catalysed by adenylate kinase: adk (MN210_05555).
Step 4: ADP <=> ATP. ATP + NDP <=> ADP + Nucleoside triphosphate (R00331, EC 2.7.4.6). Catalysed by nucleoside-diphosphate kinase: ndk.

## Reaction sequence 27 (genes listed for only part of it)
Step 1: Pimeloyl-[acyl-carrier protein] <=> 8-Amino-7-oxononanoate. Reaction R10124.
Step 2: New starting compound: Pimeloyl-CoA <=> 8-Amino-7-oxononanoate. Reaction R03210.
Step 3: 8-Amino-7-oxononanoate <=> 7,8-Diaminononanoate. S-Adenosyl-L-methionine + 8-Amino-7-oxononanoate <=> S-Adenosyl-4-methylthio-2-oxobutanoate + 7,8-Diaminononanoate (R03231, EC 2.6.1.62). Catalysed by adenosylmethionine---8-amino-7-oxononanoate aminotransferase: bioA (MN210_07735).
Step 4: 7,8-Diaminononanoate <=> Dethiobiotin. ATP + 7,8-Diaminononanoate + CO2 <=> ADP + Orthophosphate + Dethiobiotin (R03182, EC 6.3.3.3). Catalysed by dethiobiotin synthetase: bioD (MN210_07730), bioD (MN210_18345).
Step 5: Dethiobiotin <=> Biotin. Dethiobiotin + Sulfur donor + 2 S-Adenosyl-L-methionine + 2 e- + 2 H+ <=> Biotin + 2 L-Methionine + 2 5'-Deoxyadenosine (R01078, EC 2.8.1.6). Catalysed by biotin synthase: bioB (MN210_15030).

## Reaction sequence 28
Step 1: Nitrate <=> Nitrite. Nitrite + Acceptor + H2O <=> Nitrate + Reduced acceptor (R00798, EC 1.7.99.-). Catalysed by nitrate reductase / nitrite oxidoreductase, alpha subunit: MN210_04665; nitrate reductase / nitrite oxidoreductase, beta subunit: narH (MN210_04670); nitrate reductase gamma subunit: narI (MN210_04680). Alternatively: Nitrate + Hydroquinone <=> Nitrite + Quinone + H2O (R09497, EC 1.7.5.1). Catalysed by nitrate reductase / nitrite oxidoreductase, alpha subunit: MN210_04665; nitrate reductase / nitrite oxidoreductase, beta subunit: narH; nitrate reductase gamma subunit: narI.
Step 2: Nitrite <=> Ammonia. Ammonia + 3 NAD+ + 2 H2O <=> Nitrite + 3 NADH + 3 H+ (R00787, EC 1.7.1.15). Catalysed by nitrite reductase (NADH) large subunit: nirB (MN210_10260); nitrite reductase (NADH) small subunit: nirD (MN210_10265).

## Reaction sequence 29 (genes listed for only part of it)
Step 1: D-Ribulose 5-phosphate <=> D-Arabinose 5-phosphate. Reaction R01530.
Step 2: D-Arabinose 5-phosphate <=> 3-Deoxy-D-manno-octulosonate 8-phosphate. 3-Deoxy-D-manno-octulosonate 8-phosphate + Orthophosphate <=> Phosphoenolpyruvate + D-Arabinose 5-phosphate + H2O (R03254, EC 2.5.1.55). Catalysed by 2-dehydro-3-deoxyphosphooctonate aldolase (KDO 8-P synthase): kdsA (MN210_11355).
Step 3: 3-Deoxy-D-manno-octulosonate 8-phosphate <=> 3-Deoxy-D-manno-octulosonate. Reaction R03350.
Step 4: 3-Deoxy-D-manno-octulosonate <=> CMP-3-deoxy-D-manno-octulosonate. CTP + 3-Deoxy-D-manno-octulosonate <=> Diphosphate + CMP-3-deoxy-D-manno-octulosonate (R03351, EC 2.7.7.38). Catalysed by 3-deoxy-manno-octulosonate cytidylyltransferase (CMP-KDO synthetase): kdsB (MN210_09105).

## Reaction sequence 30
Step 1: L-Glutamate <=> gamma-L-Glutamyl-L-cysteine. ATP + L-Glutamate + L-Cysteine <=> ADP + Orthophosphate + gamma-L-Glutamyl-L-cysteine (R00894, EC 6.3.2.2). Catalysed by glutamate---cysteine ligase: gshA (MN210_00320).
Step 2: gamma-L-Glutamyl-L-cysteine <=> Glutathione. ATP + gamma-L-Glutamyl-L-cysteine + Glycine <=> ADP + Orthophosphate + Glutathione (R00497, EC 6.3.2.3). Catalysed by glutathione synthase: gshB (MN210_03625).

## Reaction sequence 31 (genes listed for only part of it)
Step 1: L-Glutamate <=> L-Glutamyl 5-phosphate. ATP + L-Glutamate <=> ADP + L-Glutamyl 5-phosphate (R00239, EC 2.7.2.11). Catalysed by glutamate 5-kinase: proB (MN210_10610).
Step 2: L-Glutamyl 5-phosphate <=> L-Glutamate 5-semialdehyde. Reaction R03313.
Step 3: L-Glutamate 5-semialdehyde <=> (S)-1-Pyrroline-5-carboxylate. L-Glutamate 5-semialdehyde <=> (S)-1-Pyrroline-5-carboxylate + H2O (R03314). Non-enzymatic.
Step 4: (S)-1-Pyrroline-5-carboxylate <=> L-Proline. L-Proline + NADP+ <=> (S)-1-Pyrroline-5-carboxylate + NADPH + H+ (R01251, EC 1.5.1.2). Catalysed by pyrroline-5-carboxylate reductase: proC (MN210_02250).

## Reaction sequence 32 (genes listed for only part of it)
Step 1: Phosphatidate <=> CDP-diacylglycerol. Reaction R01799.
Step 2: CDP-diacylglycerol <=> Phosphatidylserine. CDP-diacylglycerol + L-Serine <=> CMP + Phosphatidylserine (R01800, EC 2.7.8.8). Catalysed by CDP-diacylglycerol---serine O-phosphatidyltransferase: pssA (MN210_04420).
Step 3: Phosphatidylserine <=> Phosphatidylethanolamine. Phosphatidylserine <=> Phosphatidylethanolamine + CO2 (R02055, EC 4.1.1.65). Catalysed by phosphatidylserine decarboxylase: asd (MN210_14435).

## Reaction sequence 33
Step 1: L-Proline <=> (S)-1-Pyrroline-5-carboxylate. L-Proline + Quinone <=> (S)-1-Pyrroline-5-carboxylate + Hydroquinone (R01253, EC 1.5.5.2). Catalysed by RHH-type transcriptional regulator, proline utilization regulon repressor / proline dehydrogenase / delta 1-pyrroline-5-carboxylate dehydrogenase: putA (MN210_10355).
Step 2: (S)-1-Pyrroline-5-carboxylate <=> L-Glutamate 5-semialdehyde. L-Glutamate 5-semialdehyde <=> (S)-1-Pyrroline-5-carboxylate + H2O (R03314). Non-enzymatic.
Step 3: L-Glutamate 5-semialdehyde <=> L-Glutamate. L-Glutamate 5-semialdehyde + NADP+ + H2O <=> L-Glutamate + NADPH + H+ (R13148, EC 1.2.1.88). Catalysed by RHH-type transcriptional regulator, proline utilization regulon repressor / proline dehydrogenase / delta 1-pyrroline-5-carboxylate dehydrogenase: putA.

## Reaction sequence 34 (genes listed for only part of it)
Step 1: D-Glyceraldehyde 3-phosphate + Pyruvate <=> 1-Deoxy-D-xylulose 5-phosphate. Pyruvate + D-Glyceraldehyde 3-phosphate <=> 1-Deoxy-D-xylulose 5-phosphate + CO2 (R05636, EC 2.2.1.7). Catalysed by 1-deoxy-D-xylulose-5-phosphate synthase: dxs (MN210_02720).
Step 2: 1-Deoxy-D-xylulose 5-phosphate <=> 2-C-Methyl-D-erythritol 4-phosphate. 2-C-Methyl-D-erythritol 4-phosphate + NADP+ <=> 1-Deoxy-D-xylulose 5-phosphate + NADPH + H+ (R05688, EC 1.1.1.267). Catalysed by 1-deoxy-D-xylulose-5-phosphate reductoisomerase: ispC (MN210_12165).
Step 3: 2-C-Methyl-D-erythritol 4-phosphate <=> 4-(Cytidine 5'-diphospho)-2-C-methyl-D-erythritol. 2-C-Methyl-D-erythritol 4-phosphate + CTP <=> 4-(Cytidine 5'-diphospho)-2-C-methyl-D-erythritol + Diphosphate (R05633, EC 2.7.7.60). Catalysed by 2-C-methyl-D-erythritol 4-phosphate cytidylyltransferase: ispD (MN210_19020).
Step 4: 4-(Cytidine 5'-diphospho)-2-C-methyl-D-erythritol <=> 2-Phospho-4-(cytidine 5'-diphospho)-2-C-methyl-D-erythritol. 4-(Cytidine 5'-diphospho)-2-C-methyl-D-erythritol + ATP <=> 2-Phospho-4-(cytidine 5'-diphospho)-2-C-methyl-D-erythritol + ADP (R05634, EC 2.7.1.148). Catalysed by 4-diphosphocytidyl-2-C-methyl-D-erythritol kinase: ispE (MN210_19365).
Step 5: 2-Phospho-4-(cytidine 5'-diphospho)-2-C-methyl-D-erythritol <=> 2-C-Methyl-D-erythritol 2,4-cyclodiphosphate. 2-Phospho-4-(cytidine 5'-diphospho)-2-C-methyl-D-erythritol <=> 2-C-Methyl-D-erythritol 2,4-cyclodiphosphate + CMP (R05637, EC 4.6.1.12). Catalysed by 2-C-methyl-D-erythritol 2,4-cyclodiphosphate synthase: ispF (MN210_06490).
Step 6: 2-C-Methyl-D-erythritol 2,4-cyclodiphosphate <=> 1-Hydroxy-2-methyl-2-butenyl 4-diphosphate. 2-C-Methyl-D-erythritol 2,4-cyclodiphosphate + 2 Reduced ferredoxin <=> 1-Hydroxy-2-methyl-2-butenyl 4-diphosphate + H2O + 2 Oxidized ferredoxin (R08689, EC 1.17.7.1). Catalysed by (E)-4-hydroxy-3-methylbut-2-enyl-diphosphate synthase: ispG (MN210_13110). Alternatively: 1-Hydroxy-2-methyl-2-butenyl 4-diphosphate + H2O + Oxidized flavodoxin <=> 2-C-Methyl-D-erythritol 2,4-cyclodiphosphate + Reduced flavodoxin (R10859, EC 1.17.7.3). Catalysed by (E)-4-hydroxy-3-methylbut-2-enyl-diphosphate synthase: ispG.
Step 7: 1-Hydroxy-2-methyl-2-butenyl 4-diphosphate <=> Isopentenyl diphosphate. 1-Hydroxy-2-methyl-2-butenyl 4-diphosphate + 2 Reduced ferredoxin + 2 H+ <=> Isopentenyl diphosphate + 2 Oxidized ferredoxin + H2O (R05884, EC 1.17.7.4). Catalysed by 4-hydroxy-3-methylbut-2-en-1-yl diphosphate reductase: ispH (MN210_03940).
Step 8: Isopentenyl diphosphate <=> Dimethylallyl diphosphate. Reaction R01123.

## Reaction sequence 35 (genes listed for only part of it)
Step 1: Acetyl-CoA <=> Pyruvate. Reaction R01196 or R10866.
Step 2: Pyruvate <=> Phosphoenolpyruvate. ATP + Pyruvate + H2O <=> AMP + Phosphoenolpyruvate + Orthophosphate (R00199, EC 2.7.9.2). Catalysed by pyruvate, water dikinase: ppsA (MN210_06415).
Step 3: Phosphoenolpyruvate <=> Oxaloacetate. Orthophosphate + Oxaloacetate <=> H2O + Phosphoenolpyruvate + CO2 (R00345, EC 4.1.1.31). Catalysed by phosphoenolpyruvate carboxylase: ppc (MN210_17830).
Step 4: Oxaloacetate <=> (S)-Malate. Reaction R00342 (MN210_12915), as in step 8 of reaction sequence 9.
Step 5: (S)-Malate <=> Fumarate. Reaction R01082 (fumC), as in step 7 of reaction sequence 9.
Step 6: Fumarate <=> Succinate. Reaction R02164 (sdhA, MN210_01795, sdhC, sdhD), as in step 6 of reaction sequence 9.
Step 7: Succinate <=> Succinyl-CoA. ATP + Succinate + CoA <=> ADP + Orthophosphate + Succinyl-CoA (R00405, EC 6.2.1.5). Catalysed by succinyl-CoA synthetase alpha subunit: sucD (MN210_01820); succinyl-CoA synthetase beta subunit: sucC (MN210_01815).
Step 8: Succinyl-CoA <=> 2-Oxoglutarate. Reaction R01197.
Step 9: 2-Oxoglutarate <=> Isocitrate. Reaction R00267.
Step 10: Isocitrate <=> cis-Aconitate. Reaction R01900 (acnB, acnA), as in step 2 of reaction sequence 18.
Step 11: cis-Aconitate <=> Citrate. Reaction R01325 (acnB, acnA), as in step 2 of reaction sequence 18.
Step 12: Citrate <=> (3S)-Citryl-CoA. Reaction R01322.
Step 13: (3S)-Citryl-CoA <=> Oxaloacetate + Acetyl-CoA. Reaction R00354.

## Reaction sequence 36 (genes listed for only part of it)
Step 1: L-Glutamyl-tRNA(Glu) <=> (S)-4-Amino-5-oxopentanoate. Reaction R04109 (hemA), as in step 2 of reaction sequence 4.
Step 2: (S)-4-Amino-5-oxopentanoate <=> 5-Aminolevulinate. Reaction R02272 (hemL), as in step 3 of reaction sequence 4.
Step 3: 5-Aminolevulinate <=> Porphobilinogen. Reaction R00036 (hemB), as in step 4 of reaction sequence 4.
Step 4: Porphobilinogen <=> Hydroxymethylbilane. Reaction R00084 (hemC), as in step 5 of reaction sequence 4.
Step 5: Hydroxymethylbilane <=> Uroporphyrinogen III. Reaction R03165.
Step 6: Uroporphyrinogen III <=> Precorrin 2. 2 S-Adenosyl-L-methionine + Uroporphyrinogen III <=> 2 S-Adenosyl-L-homocysteine + Precorrin 2 (R03194, EC 2.1.1.107). Catalysed by uroporphyrin-III C-methyltransferase / precorrin-2 dehydrogenase / sirohydrochlorin ferrochelatase: cysG (MN210_07350), cobA (MN210_18835).
Step 7: Precorrin 2 <=> Sirohydrochlorin. Precorrin 2 + NAD+ <=> Sirohydrochlorin + NADH + H+ (R03947, EC 1.3.1.76). Catalysed by uroporphyrin-III C-methyltransferase / precorrin-2 dehydrogenase / sirohydrochlorin ferrochelatase: cysG, cobA.
Step 8: Sirohydrochlorin <=> Siroheme. Siroheme + 2 H+ <=> Fe2+ + Sirohydrochlorin (R02864, EC 4.99.1.4). Catalysed by uroporphyrin-III C-methyltransferase / precorrin-2 dehydrogenase / sirohydrochlorin ferrochelatase: cysG, cobA.

## Reaction sequence 37 (genes listed for only part of it)
Step 1: beta-D-Glucose 6-phosphate <=> D-Glucono-1,5-lactone 6-phosphate. Reaction R02736 or R10907.
Step 2: D-Glucono-1,5-lactone 6-phosphate <=> 6-Phospho-D-gluconate. Reaction R02035.
Step 3: 6-Phospho-D-gluconate <=> D-Ribulose 5-phosphate. Reaction R01528 or R10221.
Step 4: D-Ribulose 5-phosphate <=> D-Xylulose 5-phosphate. Reaction R01529 (rpe), as in step 4 of reaction sequence 19.
Step 5: From the product of step 3: D-Ribulose 5-phosphate <=> D-Ribose 5-phosphate. Reaction R01056 (rpiA), as in step 5 of reaction sequence 19.
Step 6: D-Ribose 5-phosphate + D-Xylulose 5-phosphate <=> Sedoheptulose 7-phosphate + D-Glyceraldehyde 3-phosphate. Reaction R01641 (tkt), as in step 3 of reaction sequence 19.
Step 7: Sedoheptulose 7-phosphate + D-Glyceraldehyde 3-phosphate <=> D-Erythrose 4-phosphate + D-Fructose 6-phosphate. Reaction R08575.
Step 8: D-Erythrose 4-phosphate + D-Xylulose 5-phosphate <=> D-Fructose 6-phosphate + D-Glyceraldehyde 3-phosphate. Reaction R01067 (tkt), as in step 1 of reaction sequence 19.
Step 9: D-Fructose 6-phosphate <=> alpha-D-Glucose 6-phosphate. alpha-D-Glucose 6-phosphate <=> D-Fructose 6-phosphate (R13199, EC 5.3.1.9). Catalysed by glucose-6-phosphate isomerase: pgi (MN210_01830).
Step 10: alpha-D-Glucose 6-phosphate <=> beta-D-Glucose 6-phosphate (R02739, EC 5.3.1.9). Catalysed by glucose-6-phosphate isomerase: pgi.

## Reaction sequence 38 (genes listed for only part of it)
Step 1: UDP-N-acetyl-alpha-D-glucosamine <=> UDP-3-O-(3-hydroxytetradecanoyl)-N-acetylglucosamine. (3R)-3-Hydroxytetradecanoyl-[acyl-carrier protein] + UDP-N-acetyl-alpha-D-glucosamine <=> Acyl-carrier protein + UDP-3-O-(3-hydroxytetradecanoyl)-N-acetylglucosamine (R04567, EC 2.3.1.129). Catalysed by UDP-N-acetylglucosamine acyltransferase: lpxA (MN210_12140).
Step 2: UDP-3-O-(3-hydroxytetradecanoyl)-N-acetylglucosamine <=> UDP-3-O-(3-hydroxytetradecanoyl)-D-glucosamine. UDP-3-O-(3-hydroxytetradecanoyl)-N-acetylglucosamine + H2O <=> UDP-3-O-(3-hydroxytetradecanoyl)-D-glucosamine + Acetate (R04587, EC 3.5.1.108). Catalysed by UDP-3-O-[3-hydroxymyristoyl] N-acetylglucosamine deacetylase: lpxC (MN210_03675).
Step 3: UDP-3-O-(3-hydroxytetradecanoyl)-D-glucosamine <=> UDP-2,3-bis(3-hydroxytetradecanoyl)glucosamine. UDP-3-O-(3-hydroxytetradecanoyl)-D-glucosamine + (3R)-3-Hydroxytetradecanoyl-[acyl-carrier protein] <=> UDP-2,3-bis(3-hydroxytetradecanoyl)glucosamine + Acyl-carrier protein (R04550, EC 2.3.1.191). Catalysed by UDP-3-O-[3-hydroxymyristoyl] glucosamine N-acyltransferase: lpxD (MN210_12150).
Step 4: UDP-2,3-bis(3-hydroxytetradecanoyl)glucosamine <=> Lipid X. Reaction R04549.
Step 5: UDP-2,3-bis(3-hydroxytetradecanoyl)glucosamine + Lipid X <=> Lipid A disaccharide. UDP-2,3-bis(3-hydroxytetradecanoyl)glucosamine + Lipid X <=> UDP + Lipid A disaccharide (R04606, EC 2.4.1.182). Catalysed by lipid-A-disaccharide synthase: lpxB (MN210_06235).
Step 6: Lipid A disaccharide <=> 2,3,2'3'-Tetrakis(3-hydroxytetradecanoyl)-D-glucosaminyl-1,6-beta-D-glucosamine 1,4'-bisphosphate. ATP + Lipid A disaccharide <=> ADP + 2,3,2'3'-Tetrakis(3-hydroxytetradecanoyl)-D-glucosaminyl-1,6-beta-D-glucosamine 1,4'-bisphosphate (R04657, EC 2.7.1.130). Catalysed by tetraacyldisaccharide 4'-kinase: lpxK (MN210_09110).
Step 7: 2,3,2'3'-Tetrakis(3-hydroxytetradecanoyl)-D-glucosaminyl-1,6-beta-D-glucosamine 1,4'-bisphosphate <=> 3-Deoxy-D-manno-octulosonyl-lipid IV(A). Reaction R04658.
Step 8: 3-Deoxy-D-manno-octulosonyl-lipid IV(A) <=> KDO2-lipid IVA. Reaction R05074.
Step 9: KDO2-lipid IVA <=> Lauroyl-KDO2-lipid IV(A). Reaction R05146.
Step 10: Lauroyl-KDO2-lipid IV(A) <=> KDO2-lipid A. Reaction R05075.

## Reaction sequence 39 (genes listed for only part of it)
Step 1: Chorismate <=> 4-Hydroxybenzoate. Reaction R01302.
Step 2: 4-Hydroxybenzoate + all-trans-Polyprenyl diphosphate <=> 4-Hydroxy-3-polyprenylbenzoate. all-trans-Polyprenyl diphosphate + 4-Hydroxybenzoate <=> 4-Hydroxy-3-polyprenylbenzoate + Diphosphate (R05000, EC 2.5.1.39). Catalysed by 4-hydroxybenzoate polyprenyltransferase: ubiA (MN210_03140).
Step 3: 4-Hydroxy-3-polyprenylbenzoate <=> 2-Polyprenylphenol. Reaction R04985.
Step 4: 2-Polyprenylphenol <=> 2-Polyprenyl-6-hydroxyphenol. Reaction R08768.
Step 5: 2-Polyprenyl-6-hydroxyphenol <=> 2-Polyprenyl-6-methoxyphenol. 2-Polyprenyl-6-hydroxyphenol + S-Adenosyl-L-methionine <=> 2-Polyprenyl-6-methoxyphenol + S-Adenosyl-L-homocysteine (R08769, EC 2.1.1.222). Catalysed by 2-polyprenyl-6-hydroxyphenyl methylase / 3-demethylubiquinone-9 3-methyltransferase: ubiG (MN210_14580).
Step 6: 2-Polyprenyl-6-methoxyphenol <=> 2-Methoxy-6-all-trans-polyprenyl-1,4-benzoquinol. Reaction R12658.
Step 7: 2-Methoxy-6-all-trans-polyprenyl-1,4-benzoquinol <=> 5-Methoxy-2-methyl-3-(all-trans-polyprenyl)benzene-1,4-diol. S-Adenosyl-L-methionine + 2-Methoxy-6-all-trans-polyprenyl-1,4-benzoquinol <=> S-Adenosyl-L-homocysteine + 5-Methoxy-2-methyl-3-(all-trans-polyprenyl)benzene-1,4-diol (R09737, EC 2.1.1.201). Catalysed by demethylmenaquinone methyltransferase / 2-methoxy-6-polyprenyl-1,4-benzoquinol methylase: ubiE (MN210_05420).
Step 8: 5-Methoxy-2-methyl-3-(all-trans-polyprenyl)benzene-1,4-diol <=> 3-Demethylubiquinol. 5-Methoxy-2-methyl-3-(all-trans-polyprenyl)benzene-1,4-diol + Reduced acceptor + Oxygen <=> 3-Demethylubiquinol + Acceptor + H2O (R12067, EC 1.14.99.60). Catalysed by 3-demethoxyubiquinol 3-hydroxylase: coq7 (MN210_06270).

This pathway is Metabolic pathways - Psychrobacter raelei.
KEGG pathway prae01100
